One subsystem of The Consensus Genome-Scale Metabolic Model of Yeast (ModelSEED/ModelSEEDDatabase), a genome-scale metabolic model of an organism or community that the file does not name: 47 reactions and 36 genes.

- 4-(phosphonooxy)-L-threonine + H2O -> 4-hydroxy-L-threonine + phosphate in the cytoplasm. 4-hydroxy-L-threonine synthase (EC 4.2.3.1), encoded by COBRAProtein119. PMID 8082795. KEGG R05086; MetaNetX MNXR95024.
- glyoxylate + L-alanine -> L-glycine + pyruvate in the cytoplasm. alanine glyoxylate aminotransferase (EC 2.6.1.44), encoded by COBRAProtein292. KEGG R00369; MetaNetX MNXR95618.
- L-serine + THF <-> 5,10-methylenetetrahydrofolate + H2O + L-glycine in the cytoplasm. glycine hydroxymethyltransferase (EC 2.1.2.1), encoded by COBRAProtein592. PMID 8852837. KEGG R00945; MetaNetX MNXR100142.
- ATP + L-aspartate -> 4-phospho-L-aspartate + ADP in the cytoplasm. aspartate kinase (EC 2.7.2.4), encoded by COBRAProtein263. PMID 9315655. KEGG R00480; MetaNetX MNXR96085.
- 4-phospho-L-aspartate + H+ + NADPH -> L-aspartate 4-semialdehyde + NADP(+) + phosphate in the cytoplasm. aspartate-semialdehyde dehydrogenase (EC 1.2.1.11), encoded by COBRAProtein177. PMID 2570346. KEGG R02291; MetaNetX MNXR96039.
- H+ + L-aspartate 4-semialdehyde + NADH -> L-homoserine + NAD in the cytoplasm. homoserine dehydrogenase (NADH) (EC 1.1.1.3), encoded by COBRAProtein511. PMID 8500624, 11341914. KEGG R01775; MetaNetX MNXR100734.
- ATP + L-homoserine -> ADP + H+ + O-phospho-L-homoserine in the cytoplasm. homoserine kinase (EC 2.7.1.39), encoded by COBRAProtein399. PMID 8973190. KEGG R01771; MetaNetX MNXR100737.
- H2O + O-phospho-L-homoserine -> L-threonine + phosphate in the cytoplasm. threonine synthase (EC 4.2.3.1), encoded by COBRAProtein119. PMID 8082795. KEGG R01466; MetaNetX MNXR104846.
- L-threonine -> 2-oxobutanoate + ammonium in the cytoplasm. L-threonine deaminase (EC 4.3.1.17, 4.3.1.19), encoded by COBRAProtein107. PMID 1628804. MetaNetX MNXR104714.
- L-threonine -> acetaldehyde + L-glycine in the cytoplasm. threonine aldolase (EC 4.1.2.48), encoded by COBRAProtein246. PMID 9151955. KEGG R00751; MetaNetX MNXR104833.
- H+ + L-aspartate 4-semialdehyde + NADPH -> L-homoserine + NADP(+) in the cytoplasm. homoserine dehydrogenase (NADP) (EC 1.1.1.3), encoded by COBRAProtein511. PMID 8500624. KEGG R01775; MetaNetX MNXR100734.
- L-allothreonine + NADP(+) <-> H+ + L-2-amino-3-oxobutanoate + NADPH in the cytoplasm. L-allo-threonine dehydrogenase (EC 1.1.1.381), encoded by COBRAProtein696. PMID 12535615. MetaNetX MNXR96121.
- L-serine + NADP(+) -> H+ + L-alpha-formylglycine + NADPH in the cytoplasm. L-serine dehydrogenase (EC 1.1.1.381), encoded by COBRAProtein696. PMID 12535615. KEGG R06126; MetaNetX MNXR101242.
- 1,3-bisphospho-D-glycerate <-> 2,3-bisphospho-D-glyceric acid + H+ in the cytoplasm. diphosphoglyceromutase (EC 5.4.2.11), encoded by COBRAProtein544. PMID 6313356. KEGG R01662; MetaNetX MNXR107112.
- L-serine + THF <-> 5,10-methylenetetrahydrofolate + H2O + L-glycine in the mitochondrion. glycine hydroxymethyltransferase (EC 2.1.2.1), encoded by COBRAProtein89. PMID 22672422, 8852837. KEGG R00945; MetaNetX MNXR100142.
- H+ + L-glycine + succinyl-CoA -> 5-aminolevulinate + CO2 + CoA in the mitochondrion. 5-aminolevulinate synthase (EC 2.3.1.37), encoded by COBRAProtein185. KEGG R00830; MetaNetX MNXR95695.
- L-glycine + NAD + THF -> 5,10-methylenetetrahydrofolate + ammonium + CO2 + NADH in the mitochondrion. glycine cleavage system (EC 1.4.4.2, 1.8.1.4, 2.1.2.10), encoded by COBRAProtein12 and COBRAProtein160 and COBRAProtein290 and COBRAProtein689.
- H+ + L-glycine + lipoamide -> CO2 + S(8)-aminomethyldihydrolipoamide in the mitochondrion. glycine-cleavage complex (lipoamide) (EC 1.4.4.2, 1.8.1.4, 2.1.2.10), encoded by COBRAProtein12 and COBRAProtein160 and COBRAProtein290 and COBRAProtein689. MetaNetX MNXR100065.
- S(8)-aminomethyldihydrolipoamide + THF -> 5,10-methylenetetrahydrofolate + ammonium + dihydrolipoamide in the mitochondrion. glycine-cleavage system (lipoamide) (EC 1.4.4.2, 1.8.1.4, 2.1.2.10), encoded by COBRAProtein12 and COBRAProtein160 and COBRAProtein290 and COBRAProtein689.
- dihydrolipoamide + NAD -> H+ + lipoamide + NADH in the mitochondrion. glycine-cleavage complex (lipoamide) (EC 1.2.4.2, 1.4.4.2, 1.8.1.4, 2.1.2.10, 2.3.1.61), encoded by (COBRAProtein12 and COBRAProtein160 and COBRAProtein290 and COBRAProtein689) or (COBRAProtein176 and COBRAProtein290 and COBRAProtein446). KEGG R01698; MetaNetX MNXR100066.
- 2-oxoglutarate + H+ + lipoamide -> CO2 + S(8)-succinyldihydrolipoamide in the mitochondrion. oxoglutarate dehydrogenase (lipoamide) (EC 1.2.4.2, 1.8.1.4, 2.3.1.61), encoded by COBRAProtein176 and COBRAProtein290 and COBRAProtein446. PMID 10224250. MetaNetX MNXR95657.
- CoA + S(8)-succinyldihydrolipoamide -> dihydrolipoamide + succinyl-CoA in the mitochondrion. oxoglutarate dehydrogenase (dihydrolipoamide S-succinyltransferase) (EC 1.2.4.2, 1.8.1.4, 2.3.1.61), encoded by COBRAProtein176 and COBRAProtein290 and COBRAProtein446. PMID 2178788. MetaNetX MNXR95656.
- H+ + L-glycine + lipoylprotein -> CO2 + S(8)-aminomethyldihydrolipoylprotein in the mitochondrion. glycine-cleavage complex (lipoylprotein) (EC 1.4.4.2, 1.8.1.4, 2.1.2.10), encoded by COBRAProtein12 and COBRAProtein160 and COBRAProtein290 and COBRAProtein689. KEGG R03425; MetaNetX MNXR100067.
- S(8)-aminomethyldihydrolipoylprotein + THF -> 5,10-methylenetetrahydrofolate + ammonium + dihydrolipoylprotein in the mitochondrion. glycine-cleavage complex (lipoylprotein) (EC 1.4.4.2, 1.8.1.4, 2.1.2.10), encoded by COBRAProtein12 and COBRAProtein160 and COBRAProtein290 and COBRAProtein689.
- dihydrolipoylprotein + NAD -> H+ + lipoylprotein + NADH in the mitochondrion. glycine-cleavage complex (lipoylprotein) (EC 1.4.4.2, 1.8.1.4, 2.1.2.10), encoded by COBRAProtein12 and COBRAProtein160 and COBRAProtein290 and COBRAProtein689. KEGG R03815; MetaNetX MNXR100069.
- L-allothreonine -> acetaldehyde + L-glycine in the cytoplasm. L-allo-threonine aldolase (EC 4.1.2.48), encoded by COBRAProtein246. PMID 9151955. KEGG R06171; MetaNetX MNXR104834.
- L-threonine -> 2-oxobutanoate + ammonium in the mitochondrion. L-threonine deaminase (EC 4.3.1.19), encoded by COBRAProtein276. PMID 3289762. MetaNetX MNXR104714.
- 3-phosphonato-D-glycerate(3-) + NAD -> 3-phospho-hydroxypyruvate + H+ + NADH in the cytoplasm. phosphoglycerate dehydrogenase (EC 1.1.1.399, 1.1.1.95), encoded by COBRAProtein275 or COBRAProtein437. PMID 12525494. KEGG R01513; MetaNetX MNXR102527.
- 3-phospho-hydroxypyruvate + L-glutamate -> 2-oxoglutarate + 3-phospho-serine in the cytoplasm. phosphoserine transaminase (EC 2.6.1.52), encoded by COBRAProtein814. PMID 8017107. KEGG R04173; MetaNetX MNXR103225.
- 3-phospho-serine + H2O -> L-serine + phosphate in the cytoplasm. phosphoserine phosphatase (L-serine) (EC 3.1.3.3), encoded by COBRAProtein368. PMID 1326413. KEGG R00582; MetaNetX MNXR103260.
- L-homocysteine + L-serine -> H2O + L-cystathionine in the cytoplasm. cystathionine beta-synthase (EC 4.2.1.22), encoded by COBRAProtein353. PMID 10766767. KEGG R01290; MetaNetX MNXR97019.
- H2O + L-cystathionine -> 2-oxobutanoate + ammonium + L-cysteine in the cytoplasm. cystathionine g-lyase (EC 4.4.1.1), encoded by COBRAProtein8. PMID 1577698. MetaNetX MNXR97012.
- L-cysteine + O-succinyl-L-homoserine <-> H+ + L-cystathionine + succinate in the cytoplasm. O-succinylhomoserine lyase (L-cysteine) (EC 4.4.1.1), encoded by COBRAProtein932 or COBRAProtein933 or COBRAProtein8. PMID 8511969. KEGG R03260; MetaNetX MNXR104380.
- L-serine -> ammonium + pyruvate in the cytoplasm. L-serine deaminase (EC 4.3.1.17, 4.3.1.19), encoded by COBRAProtein107. PMID 2194168. MetaNetX MNXR104339.
- 1-C-(indol-3-yl)glycerol 3-phosphate + L-serine -> glyceraldehyde 3-phosphate + H2O + L-tryptophan in the cytoplasm. tryptophan synthase (indoleglycerol phosphate) (EC 4.2.1.20), encoded by COBRAProtein307. PMID 6342605. MetaNetX MNXR132685.
- 3-phosphonato-D-glycerate(3-) <-> 2-phospho-D-glyceric acid in the cytoplasm. phosphoglycerate mutase (EC 5.4.2.11), encoded by COBRAProtein971 or COBRAProtein544. PMID 3033435. KEGG R01518; MetaNetX MNXR102547.
- CoA + NAD + pyruvate -> acetyl-CoA + CO2 + NADH in the mitochondrion. pyruvate dehydrogenase (EC 1.2.4.1, 1.8.1.4, 2.3.1.12), encoded by COBRAProtein83 and COBRAProtein285 and COBRAProtein290 and COBRAProtein364 and COBRAProtein722. PMID 8433986. KEGG R00209; MetaNetX MNXR102425.
- 5,10-methenyl-THF + H2O -> 5-formyltetrahydrofolic acid + H+ in the mitochondrion. tetrahydrofolate aminomethyltransferase (EC 1.4.4.2, 1.8.1.4, 2.1.2.10), encoded by COBRAProtein12 and COBRAProtein160 and COBRAProtein290 and COBRAProtein689. MetaNetX MNXR99614.
- sedoheptulose 1,7-bisphosphate -> phosphate + sedoheptulose 7-phosphate in the cytoplasm. sedoheptulose bisphosphatase (EC 3.1.3.37), encoded by COBRAProtein560. PMID 21663798, 22672422. KEGG R01845; MetaNetX MNXR104279.
- CDP-diacylglycerol (1-16:0, 2-16:1) + L-serine -> H+ + CMP + phosphatidyl-L-serine (1-16:0, 2-16:1) in the endoplasmic reticulum membrane. PS synthase (1-16:0, 2-16:1), ER membrane (EC 2.7.8.8), encoded by COBRAProtein260. PMID 22345606.
- CDP-diacylglycerol (1-16:1, 2-16:1) + L-serine -> H+ + CMP + phosphatidyl-L-serine (1-16:1, 2-16:1) in the endoplasmic reticulum membrane. PS synthase (1-16:1, 2-16:1), ER membrane (EC 2.7.8.8), encoded by COBRAProtein260. PMID 22345606.
- CDP-diacylglycerol (1-18:0, 2-16:1) + L-serine -> H+ + CMP + phosphatidyl-L-serine (1-18:0, 2-16:1) in the endoplasmic reticulum membrane. PS synthase (1-18:0, 2-16:1), ER membrane (EC 2.7.8.8), encoded by COBRAProtein260. PMID 22345606.
- CDP-diacylglycerol (1-18:1, 2-16:1) + L-serine -> H+ + CMP + phosphatidyl-L-serine (1-18:1, 2-16:1) in the endoplasmic reticulum membrane. PS synthase (1-18:1, 2-16:1), ER membrane (EC 2.7.8.8), encoded by COBRAProtein260. PMID 22345606.
- CDP-diacylglycerol (1-16:0, 2-18:1) + L-serine -> H+ + CMP + phosphatidyl-L-serine (1-16:0, 2-18:1) in the endoplasmic reticulum membrane. PS synthase (1-16:0, 2-18:1), ER membrane (EC 2.7.8.8), encoded by COBRAProtein260. PMID 22345606.
- CDP-diacylglycerol (1-16:1, 2-18:1) + L-serine -> H+ + CMP + phosphatidyl-L-serine (1-16:1, 2-18:1) in the endoplasmic reticulum membrane. PS synthase (1-16:1, 2-18:1), ER membrane (EC 2.7.8.8), encoded by COBRAProtein260. PMID 22345606.
- CDP-diacylglycerol (1-18:0, 2-18:1) + L-serine -> H+ + CMP + phosphatidyl-L-serine (1-18:0, 2-18:1) in the endoplasmic reticulum membrane. PS synthase (1-18:0, 2-18:1), ER membrane (EC 2.7.8.8), encoded by COBRAProtein260. PMID 22345606.
- CDP-diacylglycerol (1-18:1, 2-18:1) + L-serine -> H+ + CMP + phosphatidyl-L-serine (1-18:1, 2-18:1) in the endoplasmic reticulum membrane. PS synthase (1-18:1, 2-18:1), ER membrane (EC 2.7.8.8), encoded by COBRAProtein260. PMID 22345606.

Genes: COBRAProtein119, COBRAProtein185, COBRAProtein292, COBRAProtein263, COBRAProtein177, COBRAProtein353, COBRAProtein8, COBRAProtein544, COBRAProtein12, COBRAProtein160, COBRAProtein290, COBRAProtein689, COBRAProtein592, COBRAProtein89, COBRAProtein176, COBRAProtein446, COBRAProtein511, COBRAProtein399, COBRAProtein246, COBRAProtein696, COBRAProtein107, COBRAProtein276, COBRAProtein932, COBRAProtein933, COBRAProtein275, COBRAProtein437, COBRAProtein971, COBRAProtein368, COBRAProtein814, COBRAProtein83, COBRAProtein285, COBRAProtein364, COBRAProtein722, COBRAProtein307, COBRAProtein560, COBRAProtein260

Subsystem: Glycine, serine and threonine metabolism